SRR9220221.asm1 (Gibbons-Lab/2021_microbiome_course_data): Iron uptake and metabolism
Organism: an organism or community that the file does not name
6 reactions and 9 genes.
The model file names no subsystems; reactions are grouped by the subsystem or pathway that their identifiers have in BiGG, VMH, KEGG or MetaCyc, so a group may be only a fragment of its pathway.

1. Iron transport from ferric dicitrate via ABC system  periplasm
   ATP [cytosol] + Fe(III)dicitrate [periplasm] + H2O [cytosol] -> ADP [cytosol] + Fe(III)dicitrate [cytosol] + H+ [cytosol] + Phosphate [cytosol]
   Genes: k141_21_18 or (k141_12_33 and k141_12_34)

2. Ferric dicitrate reductase  fmn
   2 Fe(III)dicitrate + Reduced FMN -> 4 Citrate + 2 Fe2+ + FMN C17H19N4O9P + 2 H+  (cytosol)
   Genes: k141_6_26

3. Ferrypioverdine  Pputida specific  Ton dependent transport
   Ferrypyoverdine P putida KT2440 specific [extracellular space] + H+ [periplasm] -> Ferrypyoverdine P putida KT2440 specific [periplasm] + H+ [cytosol]
   Genes: k141_125_18 and k141_125_19 and k141_208_43

4. Ferrypyoverdine  dissociation reduction  Pputida specific
   2 Ferrypyoverdine P putida KT2440 specific + Reduced pyrroloquinoline-quinone <-> 2 Fe2+ + 2 H+ + Pyrroloquinoline-quinone + 2 Pyoverdine P putida specific  (periplasm)

5. Pyoverdine export system
   ATP [cytosol] + H2O [cytosol] + Pyoverdine P putida specific [periplasm] -> ADP [cytosol] + H+ [cytosol] + Phosphate [cytosol] + Pyoverdine P putida specific [extracellular space]
   Genes: k141_234_37 and k141_242_22

6. Ferripyoverdine complex formation  P putida KT2440 specific
   Iron (Fe3+) + Pyoverdine P putida specific <-> Ferrypyoverdine P putida KT2440 specific  (extracellular space)
   Genes: none (spontaneous)